One subsystem of Carboxydothermus hydrogenoformans Z-2901 SEED model (ModelSEED/ProjectNotebooks), a genome-scale metabolic model of Carboxydothermus hydrogenoformans: 4 reactions and 3 genes.

reaction | equation | compartment | EC | gene rule | PMID
D-Ribose 1,5-phosphomutase | Ribose 1-phosphate <=> ribose-5-phosphate | cytosol | 5.4.2.2 | peg.1583 | -
deoxyuridine:orthophosphate 2-deoxy-D-ribosyltransferase | Phosphate + H+ + Deoxyuridine <=> Uracil + deoxyribose-1-phosphate | cytosol | 2.4.2.1 | peg.1540 | -
2-Deoxy-D-ribose 1-phosphate 1,5-phosphomutase | deoxyribose-1-phosphate <=> deoxyribose-5-phosphate | cytosol | 5.4.2.7 | peg.1583 | -
2-Deoxy-D-ribose-5-phosphate acetaldehyde-lyase | deoxyribose-5-phosphate <=> Acetaldehyde + Glyceraldehyde3-phosphate | cytosol | 4.1.2.4 | peg.1538 | -

Subsystem: Deoxyribose and Deoxynucleoside Catabolism